Starch and sucrose metabolism in an organism or community that the file does not name
Subsystem of SRR9220338.asm1 (Gibbons-Lab/2021_microbiome_course_data), a genome-scale metabolic model of an organism or community that the file does not name. It holds 14 reactions and 14 genes.
The model file names no subsystems; reactions are grouped by the subsystem or pathway that their identifiers have in BiGG, VMH, KEGG or MetaCyc, so a group may be only a fragment of its pathway.

1. 6PHBG_2
   Cellobiose 6 phosphate C12H21O14P + H2O → D-Glucose 6-phosphate + D-Glucose + 2 H+  (cytosol)
   Genes: k141_123_42 or k141_34_55

2. Beta-fructofuranosidase
   H2O + Alpha,alpha'-Trehalose 6-phosphate ⇌ D-Fructose + D-Glucose 6-phosphate  (cytosol)
   Genes: k141_130_39
   MetaNetX MNXR99591

3. Maltose 6  phosphate glucosidase, EC 3.2.1.122
   H2O + Maltose 6'-phosphate ⇌ D-Glucose 6-phosphate + D-Glucose  (cytosol)
   Genes: k141_130_39 or k141_34_55
   Rhea 20421, 20422; KEGG R00838, R06115; MetaNetX MNXR101336

4. Beta-glucosidase, EC 3.2.1.21, 3.2.1.74
   Cellobiose + H2O ⇌ 2 D-Glucose  (cytosol)
   Genes: k141_122_24 or k141_52_17
   KEGG R00306, R06104; MetaNetX MNXR96241

5. Glycogen synthase  ADPGlc   4 units
   4 ADPglucose → 4 ADP + Glycogen 4 units linear glucan + 4 H+  (cytosol)
   Genes: k141_145_88

6. 1 4 alpha glucan branching enzyme  glyg4n   bglyg4n
   Glycogen 4 units linear glucan → Branching glycogen 4 units  (cytosol)
   Genes: k141_145_91

7. Glycogen phosphorylase  4 units
   Branching glycogen 4 units + 4 Phosphate → 4 D-Glucose 1-phosphate  (cytosol)
   Genes: k141_145_87

8. Glycogen debranching enzyme  bglyg4n   glyg4n
   Branching glycogen 4 units → Glycogen 4 units linear glucan  (cytosol)
   Genes: k141_145_90

9. Glycogen phosphorylase  4 units
   Glycogen 4 units linear glucan + 4 Phosphate → 4 D-Glucose 1-phosphate  (cytosol)
   Genes: k141_145_87

10. Isoamylase
   Branching glycogen 4 units + H2O → Maltotetraose  (cytosol)
   Genes: k141_145_90

11. Alpha glucosidase, EC 3.2.1.20
   H2O + Maltose → 2 D-Glucose  (cytosol)
   Genes: k141_188_12 or k141_228_34
   KEGG R00028; MetaNetX MNXR101350

12. Maltose phosphorylase, EC 2.4.1.8
   Maltose + Phosphate → Beta D Glucose 1 phosphate + D-Glucose  (cytosol)
   Genes: k141_256_62
   Rhea 21116, 21117; KEGG R01555, R06040; MetaNetX MNXR101717

13. PGMT_2
   Beta D Glucose 1 phosphate → D-Glucose 6-phosphate  (cytosol)
   Genes: k141_256_63

14. MNXR86162
   Maltose + Phosphate → H2O + Maltose 6'-phosphate  (cytosol)
   Genes: k141_110_39